Nucleotide interconversion in Escherichia coli p0305293 14
Subsystem of AGORA2 Escherichia coli p0305293 14, a genome-scale metabolic model of Escherichia coli p0305293 14, version 2.01. It holds 77 reactions and 47 genes.

1. 2,3-Cyclic UMP 3-nucleotidohydrolase (23PDE2), EC 3.1.4.16
   2,3-cyclic UMP(1-) + H2O → 3-UMP(2-) + H+  (cytosol)
   Genes: ECP030529314_RS24995

2. 2,3-Cyclic CMP 3-nucleotidohydrolase (23PDE4), EC 3.1.4.16
   2,3-Cyclic CMP + H2O → 3-cmp + H+  (cytosol)
   Genes: ECP030529314_RS24995

3. 2,3-Cyclic AMP 3-nucleotidohydrolase (23PDE7), EC 3.1.4.16
   2,3-Cyclic AMP + H2O → 3-AMP(2-) + H+  (cytosol)
   Genes: ECP030529314_RS24995

4. 2,3-Cyclic GMP 3-nucleotidohydrolase (23PDE9), EC 3.1.4.16
   2,3-Cyclic GMP + H2O → 3-GMP + H+  (cytosol)
   Genes: ECP030529314_RS24995

5. Adenylate Kinase (ADK1), EC 2.7.4.3
   AMP + ATP ⇌ 2 ADP  (cytosol)
   Genes: 1125646.3.834_17.peg

6. adenylate kinase (Inorganic triphosphate) (ADK2), EC 2.7.4.3
   AMP + triphosphate(5-) ⇌ ADP + Diphosphate  (cytosol)
   Genes: ECP030529314_RS04310

7. Adentylate Kinase (GTP) (ADK3), EC 2.7.4.10, 2.7.4.4
   AMP + GTP ⇌ ADP + GDP  (cytosol)
   Genes: 1125646.3.834_17.peg

8. Adenylate Cyclase (ADNCYC), EC 4.6.1.1
   ATP → 3,5-cyclic AMP(1-) + Diphosphate  (cytosol)
   Genes: (ECP030529314_RS23190 or ECP030529314_RS19425) or (ECP030529314_RS23190 or ECP030529314_RS19425)

9. ADPribose Diphosphatase (ADPRDP), EC 3.6.1.13
   ADPribose + H2O → AMP + 2 H+ + alpha-D-Ribose 5-phosphate  (cytosol)
   Genes: ECP030529314_RS19320

10. AMP nucleosidase (AMPN), EC 3.2.2.4
   AMP + H2O → Adenine + alpha-D-Ribose 5-phosphate  (cytosol)
   Genes: ECP030529314_RS12915

11. adenine deaminase (ADD), EC 3.5.4.2
   Adenine + H2O + H+ → Hypoxanthine + Ammonium  (cytosol)
   Genes: ECP030529314_RS22440

12. hypoxanthine dehydrogenase (HXAND), EC 1.17.1.4
   H2O + Hypoxanthine + NAD+ → H+ + NADH + Xanthine  (cytosol)
   Genes: ECP030529314_RS03355 or ECP030529314_RS18035 or ECP030529314_RS18040 or ECP030529314_RS18045

13. Purine-Nucleoside Phosphorylase (Xanthosine) (PUNP7), EC 2.4.2.-, 2.4.2.1
   phosphate + xanthosine ⇌ alpha-D-Ribose 1-phosphate + Xanthine  (cytosol)
   Genes: ECP030529314_RS26520

14. Purine-Nucleoside Phosphorylase (Adenosine) (PUNP1), EC 2.4.2.1
   Adenosine + phosphate ⇌ Adenine + alpha-D-Ribose 1-phosphate  (cytosol)
   Genes: ECP030529314_RS26520

15. Ap4A hydrolase (AP4AH), EC 3.6.1.41
   P(1),P(4)-bis(5-adenosyl) tetraphosphate(4-) + H2O → 2 ADP + 2 H+  (cytosol)
   Genes: ECP030529314_RS02140

16. 3, 5-Bisphosphate Nucleotidase (BPNT), EC 3.1.3.7, 3.1.3.97
   H2O + adenosine 3,5-bismonophosphate(4-) → AMP + phosphate  (cytosol)
   Genes: ECP030529314_RS25000

17. ATPcytidine 5-Phosphotransferase (CYTDK1), EC 2.7.1.213, 2.7.1.48
   ATP + Cytidine → ADP + CMP + H+  (cytosol)
   Genes: ECP030529314_RS13335

18. cytidine kinase (GTP) (CYTDK2), EC 2.7.1.213, 2.7.1.48
   Cytidine + GTP → CMP + GDP + H+  (cytosol)
   Genes: ECP030529314_RS13335

19. Cytidylate Kinase (CMP) (CYTK1), EC 2.7.4.14, 2.7.4.25
   ATP + CMP ⇌ ADP + CDP  (cytosol)
   Genes: ECP030529314_RS06885

20. adenylate kinase (CTP) (ADK5)
   AMP + CTP ⇌ ADP + CDP  (cytosol)
   Genes: 1125646.3.834_17.peg

21. Nucleoside-Diphosphate Kinase (ATP:CDP) (NDPK3), EC 2.7.4.6
   ATP + CDP ⇌ ADP + CTP  (cytosol)
   Genes: ECP030529314_RS16085

22. dCTP deaminase (DCTPD2), EC 3.5.4.13
   CTP + H2O + H+ → Ammonium + UTP  (cytosol)
   Genes: ECP030529314_RS13330

23. CTP Synthase (NH3) (CTPS1), EC 6.3.4.2
   ATP + Ammonium + UTP → ADP + CTP + 2 H+ + phosphate  (cytosol)
   Genes: ECP030529314_RS17515

24. ribonucleoside-triphosphate reductase (CTP) (RNTR3), EC 1.17.4.2
   CTP + Reduced thioredoxin → dCTP + H2O + Oxidized thioredoxin  (cytosol)
   Genes: ECP030529314_RS25120

25. adenylate kinase (dCTP) (ADK8)
   AMP + dCTP ⇌ ADP + dCDP  (cytosol)
   Genes: 1125646.3.834_17.peg

26. Cytidylate Kinase (dCMP) (CYTK2), EC 2.7.4.13, 2.7.4.14, 2.7.4.25
   ATP + dCMP ⇌ ADP + dCDP  (cytosol)
   Genes: ECP030529314_RS06885

27. Nucleoside-Diphosphate Kinase (ATP:dCDP) (NDPK7), EC 2.7.4.6
   ATP + dCDP ⇌ ADP + dCTP  (cytosol)
   Genes: ECP030529314_RS16085

28. dCTP deaminase (DCTPD), EC 3.5.4.13
   dCTP + H2O + H+ → dUTP + Ammonium  (cytosol)
   Genes: ECP030529314_RS13330

29. adenylate kinase (dUTP) (ADK11)
   AMP + dUTP ⇌ ADP + dUDP  (cytosol)
   Genes: 1125646.3.834_17.peg

30. Nucleoside-Diphosphate Kinase (ATP:dUDP) (NDPK6), EC 2.7.4.6
   ATP + dUDP ⇌ ADP + dUTP  (cytosol)
   Genes: ECP030529314_RS16085

31. UTPcytidine 5-phosphotransferase (CYTDK4), EC 2.7.1.48
   Cytidine + UTP → CMP + H+ + UDP  (cytosol)
   Genes: ECP030529314_RS13335

32. Nucleoside-Diphosphate Kinase (ATP:UDP) (NDPK2), EC 2.7.4.6
   ATP + UDP ⇌ ADP + UTP  (cytosol)
   Genes: 1125646.3.3150_16.peg

33. ribonucleoside-triphosphate reductase (UTP) (RNTR4), EC 1.17.4.2
   Reduced thioredoxin + UTP → dUTP + H2O + Oxidized thioredoxin  (cytosol)
   Genes: ECP030529314_RS25120

34. Uridine triphosphate:AMP phosphotransferase (UTPATPT), EC 2.7.4.10
   AMP + UTP ⇌ ADP + UDP  (cytosol)
   Genes: 1125646.3.834_17.peg

35. Ribonucleoside-Diphosphate Reductase (CDP) (RNDR3), EC 1.17.4.1
   CDP + Reduced thioredoxin → dCDP + H2O + Oxidized thioredoxin  (cytosol)
   Genes: ECP030529314_RS14760 or (ECP030529314_RS16855 and ECP030529314_RS16860 and ECP030529314_RS16865) or ECP030529314_RS14755

36. Deoxyguanylate Kinase (dGMP:ATP) (DGK1), EC 2.7.4.12, 2.7.4.13, 2.7.4.8
   ATP + dGMP ⇌ ADP + dGDP  (cytosol)
   Genes: ECP030529314_RS22310 or ECP030529314_RS24335

37. adenylate kinase (dGTP) (ADK9)
   AMP + dGTP ⇌ ADP + dGDP  (cytosol)
   Genes: 1125646.3.834_17.peg

38. Nucleoside-Diphosphate Kinase (ATP:dGDP) (NDPK5), EC 2.7.4.6
   ATP + dGDP ⇌ ADP + dGTP  (cytosol)
   Genes: ECP030529314_RS16085

39. Deoxyuridine Kinase (ATP:Deoxyuridine) (DURIK1), EC 2.7.1.145, 2.7.1.21
   ATP + Deoxyuridine → ADP + dUMP + H+  (cytosol)
   Genes: ECP030529314_RS08740

40. Thymidylate Synthase (TMDS), EC 2.1.1.45
   dUMP + 5,10-Methylenetetrahydrofolate → 7,8-Dihydrofolate + dTMP  (cytosol)
   Genes: 1125646.3.3483_20.peg

41. DTMP Kinase (DTMPK), EC 2.7.4.12, 2.7.4.13, 2.7.4.9
   ATP + dTMP → ADP + dTDP  (cytosol)
   Genes: ECP030529314_RS07620

42. adenylate kinase (dTTP) (ADK10)
   AMP + dTTP ⇌ ADP + dTDP  (cytosol)
   Genes: 1125646.3.834_17.peg

43. Nucleoside-Diphosphate Kinase (ATP:dTDP) (NDPK4), EC 2.7.4.6
   ATP + dTDP ⇌ ADP + dTTP  (cytosol)
   Genes: ECP030529314_RS16085

44. Deoxyuridine Phosphorylase (DURIPP), EC 2.4.2.1, 2.4.2.2, 2.4.2.3, 2.4.2.4
   Deoxyuridine + phosphate ⇌ 2-Deoxy-D-ribose 1-phosphate + uracil  (cytosol)
   Genes: ECP030529314_RS26520

45. guanosine-5-triphosphate,3-diphosphate diphosphatase (GTPDPDP), EC 3.6.1.40
   Guanosine 3-diphosphate 5-triphosphate + H2O → H+ + phosphate + Guanosine 3,5-bis(diphosphate)  (cytosol)
   Genes: ECP030529314_RS23045

46. guanosine-3,5-bis(diphosphate) 3-diphosphatase (PPGPPDP), EC 3.1.7.2
   H2O + Guanosine 3,5-bis(diphosphate) → GDP + Diphosphate  (cytosol)
   Genes: ECP030529314_RS17535 or ECP030529314_RS22320

47. Inosine hydrolase (INSH), EC 3.2.2.8
   H2O + Inosine → Hypoxanthine + D-ribose  (cytosol)
   Genes: ECP030529314_RS14405 or ECP030529314_RS02030

48. Nucleoside-Diphosphate Kinase (ATP:GDP) (NDPK1), EC 2.7.4.6
   ATP + GDP ⇌ ADP + GTP  (cytosol)
   Genes: ECP030529314_RS16085

49. 5-Nucleotidase (dAMP) (NTD6), EC 3.1.3.5, 3.1.3.89
   dAMP(2-) + H2O → 2-deoxyadenosine + phosphate  (cytosol)
   Genes: ECP030529314_RS04340

50. Deoxyadenosine Deaminase (DADA), EC 3.5.4.4
   2-deoxyadenosine + H2O + H+ → Deoxyinosine + Ammonium  (cytosol)
   Genes: ECP030529314_RS10975

51. 5-Nucleotidase (AMP) (NTD7), EC 3.1.3.5
   AMP + H2O → Adenosine + phosphate  (cytosol)
   Genes: ECP030529314_RS04340

52. 5-Nucleotidase (dGMP) (NTD8), EC 3.1.3.5, 3.1.3.89
   dGMP + H2O → Deoxyguanosine + phosphate  (cytosol)
   Genes: ECP030529314_RS04340

53. Ribonucleoside-Diphosphate Reductase (ADP) (RNDR1), EC 1.17.4.1
   ADP + Reduced thioredoxin → dADP + H2O + Oxidized thioredoxin  (cytosol)
   Genes: ECP030529314_RS14760 or (ECP030529314_RS16860 and ECP030529314_RS16855 and ECP030529314_RS16865) or ECP030529314_RS14755

54. adenylate kinase (dATP) (ADK7)
   AMP + dATP ⇌ ADP + dADP  (cytosol)
   Genes: 1125646.3.834_17.peg

55. guanylate kinase (GMPdATP) (GK2), EC 2.7.4.8
   dATP + GMP ⇌ dADP + GDP  (cytosol)
   Genes: ECP030529314_RS22310 or ECP030529314_RS24335

56. Nucleoside-Diphosphate Kinase (ATP:dADP) (NDPK8), EC 2.7.4.6
   ATP + dADP ⇌ ADP + dATP  (cytosol)
   Genes: ECP030529314_RS16085

57. ATP:AMP Phosphotransferase Ec:2.7.4.11 (r0345)
   ATP + dAMP(2-) ⇌ ADP + dADP  (cytosol)
   Genes: ECP030529314_RS04310

58. Ribonucleoside-Diphosphate Reductase (GDP) (RNDR2), EC 1.17.4.1
   GDP + Reduced thioredoxin → dGDP + H2O + Oxidized thioredoxin  (cytosol)
   Genes: ECP030529314_RS14760 or (ECP030529314_RS16860 and ECP030529314_RS16855 and ECP030529314_RS16865) or ECP030529314_RS14755

59. Ribonucleoside-Diphosphate Reductase (UDP) (RNDR4), EC 1.17.4.1
   Reduced thioredoxin + UDP → dUDP + H2O + Oxidized thioredoxin  (cytosol)
   Genes: ECP030529314_RS14760 or (ECP030529314_RS16865 and ECP030529314_RS16855 and ECP030529314_RS16860) or ECP030529314_RS14755

60. ribonucleoside-triphosphate reductase (ATP) (RNTR1), EC 1.17.4.2
   ATP + Reduced thioredoxin → dATP + H2O + Oxidized thioredoxin  (cytosol)
   Genes: ECP030529314_RS25120

61. ribonucleoside-triphosphate reductase (GTP) (RNTR2), EC 1.17.4.2
   GTP + Reduced thioredoxin → dGTP + H2O + Oxidized thioredoxin  (cytosol)
   Genes: ECP030529314_RS25120

62. Sulfate Adenylyltransferase (SADT), EC 2.7.7.4
   ATP + H+ + sulfate → 5-adenylyl sulfate(2-) + Diphosphate  (cytosol)
   Genes: 1125646.3.3398_9.peg or 1125646.3.3399_10.peg

63. Adenylyl-Sulfate Kinase (ADSK), EC 2.7.1.25
   5-adenylyl sulfate(2-) + ATP → ADP + H+ + Phosphoadenosine phosphosulfate  (cytosol)
   Genes: 1125646.3.3397.peg

64. Thymidine Kinase (ATP:Thymidine) (TMDK1), EC 2.7.1.145, 2.7.1.21
   ATP + Thymidine → ADP + dTMP + H+  (cytosol)
   Genes: ECP030529314_RS08740

65. UMP Kinase (UMPK), EC 2.7.4.14, 2.7.4.22, 2.7.4.4
   ATP + UMP ⇌ ADP + UDP  (cytosol)

66. Adenylosuccinate Synthase (ADSS), EC 6.3.4.4
   L-aspartate + GTP + IMP → N6-(1,2-Dicarboxyethyl)-AMP + GDP + 2 H+ + phosphate  (cytosol)
   Genes: 1125646.3.4872.peg

67. ITPcytidine 5-phosphotransferase (CYTDK3), EC 2.7.4.14
   Cytidine + ITP(3-) → CMP + H+ + IDP(3-)  (cytosol)
   Genes: ECP030529314_RS06885

68. Nucleoside-Diphosphate Kinase (ATP:IDP) (NDPK9), EC 2.7.4.6
   ATP + IDP(3-) ⇌ ADP + ITP(3-)  (cytosol)
   Genes: ECP030529314_RS16085

69. Guanylate Kinase (GMP:ATP) (GK1), EC 2.7.4.8
   ATP + GMP ⇌ ADP + GDP  (cytosol)
   Genes: ECP030529314_RS24335 or ECP030529314_RS22310

70. GMP Reductase (GMPR), EC 1.7.1.7
   GMP + 2 H+ + NADPH → IMP + NADP+ + Ammonium  (cytosol)
   Genes: 1125646.3.460.peg

71. IMP Dehydrogenase (IMPD), EC 1.1.1.205
   H2O + IMP + NAD+ → H+ + NADH + Xanthosine 5-phosphate  (cytosol)
   Genes: 1125646.3.3138_19.peg

72. GMP Synthase (GMPS2), EC 6.3.5.2
   ATP + L-glutamine + H2O + Xanthosine 5-phosphate → AMP + L-glutamate + GMP + 2 H+ + Diphosphate  (cytosol)
   Genes: 1125646.3.3139_17.peg

73. 5-Nucleotidase (GMP) (NTD9), EC 3.1.3.5
   GMP + H2O → Guanosine + phosphate  (cytosol)
   Genes: ECP030529314_RS04340

74. Guanosine ribohydrolase (GNNUC), EC 3.2.2.1
   Guanosine + H2O → Guanine + D-ribose  (cytosol)
   Genes: ECP030529314_RS14405 or ECP030529314_RS02030

75. guanosine kinase (GSNK), EC 2.7.1.73
   ATP + Guanosine → ADP + GMP + H+  (cytosol)
   Genes: ECP030529314_RS04325

76. 5-Nucleotidase (XMP) (NTD10), EC 3.1.3.5
   H2O + Xanthosine 5-phosphate → phosphate + xanthosine  (cytosol)
   Genes: ECP030529314_RS04340

77. Xanthosine hydrolase (XTSNH), EC 3.2.2.8
   H2O + xanthosine → D-ribose + Xanthine  (cytosol)
   Genes: ECP030529314_RS14405 or ECP030529314_RS02030

Genes: ECP030529314_RS24995, ECP030529314_RS22440, 1125646.3.834_17.peg, ECP030529314_RS04310, ECP030529314_RS23190, ECP030529314_RS19425, ECP030529314_RS19320, 1125646.3.3397.peg, 1125646.3.4872.peg, ECP030529314_RS12915, ECP030529314_RS02140, ECP030529314_RS25000, ECP030529314_RS17515, ECP030529314_RS13335, ECP030529314_RS06885, ECP030529314_RS10975, ECP030529314_RS13330, ECP030529314_RS22310, ECP030529314_RS24335, ECP030529314_RS07620, ECP030529314_RS08740, ECP030529314_RS26520, 1125646.3.460.peg, 1125646.3.3139_17.peg, ECP030529314_RS14405, ECP030529314_RS02030, ECP030529314_RS04325, ECP030529314_RS23045, ECP030529314_RS03355, ECP030529314_RS18035, ECP030529314_RS18040, ECP030529314_RS18045, 1125646.3.3138_19.peg, ECP030529314_RS16085, 1125646.3.3150_16.peg, ECP030529314_RS04340, ECP030529314_RS17535, ECP030529314_RS22320, ECP030529314_RS14760, ECP030529314_RS16860, ECP030529314_RS16855, ECP030529314_RS16865, ECP030529314_RS14755, ECP030529314_RS25120, 1125646.3.3398_9.peg, 1125646.3.3399_10.peg, 1125646.3.3483_20.peg